. (ModelSEED/MicrobiomeNotebooks): genome-scale metabolic model of Anaerobutyricum hallii DSM 3353
File Eubacterium-hallii-DSM-3353-MAF-2 in the GitHub repository ModelSEED/MicrobiomeNotebooks.

The model has 1121 reactions, 1092 metabolites and 775 genes. Metabolites by compartment: cytosol 1008, extracellular 84.
The model file names no subsystems; reactions are grouped by the subsystem or pathway that their identifiers have in BiGG, VMH, KEGG or MetaCyc, so a group may be only a fragment of its pathway.

Subsystems (reactions, genes):
- Reactions with no subsystem: 286, 227
- Transport: 88, 127
- Exchange and demand reactions: 88, 0
- Purine metabolism: 59, 48
- Pyrimidine metabolism: 39, 35
- Fatty acid biosynthesis: 38, 16
- Porphyrin and chlorophyll metabolism: 33, 24
- Cysteine and methionine metabolism: 24, 21
- Phenylalanine, tyrosine and tryptophan biosynthesis: 22, 22
- Arginine and proline metabolism: 17, 15
- Glycine, serine and threonine metabolism: 17, 19
- Lysine biosynthesis: 17, 10
- Nicotinate and nicotinamide metabolism: 16, 13
- Folate biosynthesis: 15, 9
- Glycolysis / Gluconeogenesis: 15, 29
- Galactose metabolism: 15, 14
- Alanine, aspartate and glutamate metabolism: 14, 25
- Pantothenate and CoA biosynthesis: 13, 9
- Valine, leucine and isoleucine biosynthesis: 13, 13
- Methane metabolism: 12, 7
- Fatty acid elongation: 12, 2
- Pyruvate metabolism: 11, 13
- Fatty Acid Degradation: 11, 3
- Amino sugar and nucleotide sugar metabolism: 11, 14
- Histidine metabolism: 10, 10
- Riboflavin metabolism: 10, 5
- One carbon pool by folate: 10, 8
- Terpenoid backbone biosynthesis: 10, 8
- Starch and sucrose metabolism: 9, 7
- Thiamine metabolism: 9, 7
- Pentose phosphate pathway: 9, 19
- Citrate cycle (TCA cycle): 8, 9
- Propanoate metabolism: 8, 17
- Glycerophospholipid metabolism: 8, 3
- Peptidoglycan biosynthesis: 7, 5
- Valine, leucine and isoleucine degradation: 7, 4
- Vitamin B6 metabolism: 7, 7
- biotin biosynthesis I: 7, 5
- Streptomycin biosynthesis: 6, 6
- Fructose and mannose metabolism: 6, 8
- methanofuran biosynthesis: 6, 0
- Benzoate degradation: 5, 2
- Glyoxylate and dicarboxylate metabolism: 4, 8
- Pentose and glucuronate interconversions: 4, 9
- Glycerolipid metabolism: 4, 9
- archaetidylserine and archaetidylethanolamine biosynthesis: 4, 0
- Sulfur metabolism: 3, 7
- Nitrogen metabolism: 3, 2
- D-Glutamine and D-glutamate metabolism: 3, 3
- molybdenum cofactor biosynthesis: 3, 4
- Glutathione metabolism: 2, 4
- Taurine and hypotaurine metabolism: 2, 3
- Phenylalanine metabolism: 2, 8
- Carbon fixation in photosynthetic organisms: 2, 9
- Biotin metabolism: 2, 1
- D-Alanine metabolism: 2, 2
- aerobic respiration I (cytochrome c): 2, 3
- beta-Alanine metabolism: 2, 2
- long-chain fatty acid activation: 2, 2
- thiazole biosynthesis II (aerobic bacteria): 2, 2
- thiazole biosynthesis I (facultative anaerobic bacteria): 2, 2
- Lysine degradation: 2, 0
- Tryptophan metabolism: 2, 0
- coenzyme M biosynthesis I: 2, 0
- archaetidylinositol biosynthesis: 2, 0
- methylglyoxal degradation VI: 1, 1
- S-adenosyl-L-methionine cycle I: 1, 1
- superpathway of (Kdo)2-lipid A biosynthesis: 1, 1
- (aminomethyl)phosphonate degradation: 1, 1
- poly(ribitol phosphate) wall teichoic acid biosynthesis I (B. subtilis): 1, 1
- Steroid hormone biosynthesis: 1, 3
- L-lysine biosynthesis I: 1, 1
- glycerol degradation I: 1, 2
- superpathway of chorismate metabolism: 1, 1
- Ubiquinone and other terpenoid-quinone biosynthesis: 1, 5
- rubber biosynthesis: 1, 1
- glycerol degradation V: 1, 8
- Butanoate metabolism: 1, 2
- ophiobolin F biosynthesis: 1, 1
- Selenocompound metabolism: 1, 1
- Carbon fixation pathways in prokaryotes: 1, 1
- superpathway of histidine, purine, and pyrimidine biosynthesis: 1, 1
- Lipopolysaccharide biosynthesis: 1, 3
- 9-decynoate biosynthesis: 1, 3
- sedoheptulose bisphosphate bypass: 1, 2
- enterobacterial common antigen biosynthesis: 1, 1
- Xylene degradation: 1, 1
- lactate biosynthesis (archaea): 1, 2
- reductive acetyl coenzyme A pathway I (homoacetogenic bacteria): 1, 2
- superpathway of branched chain amino acid biosynthesis: 1, 1
- thiamine diphosphate biosynthesis I (E. coli): 1, 1
- methylerythritol phosphate pathway I: 1, 1
- thioredoxin pathway: 1, 1
- glycogen degradation I: 1, 2
- thiazole component of thiamine diphosphate biosynthesis I: 1, 3
- tetrahydromethanopterin biosynthesis: 1, 1
- phosphopantothenate biosynthesis III (archaebacteria): 1, 1
- aminopropanol phosphate biosynthesis II: 1, 0
- L-lysine degradation VII: 1, 0
- Tyrosine metabolism: 1, 0

Biomass reaction GramNegativeBiomass: 0.0332 DNA + 0.6256 Protein + 0.2202 mRNA + 0.00548423 CoM + 0.00548423 5-O-({[(2S)-1-{[(1S)-1-carboxylato-4-{[(1S)-1-carboxylato-4-{[(1S)-1,3-dicarboxylatopropyl]amino}-4-oxobutyl]amino}-4-oxobutyl]amino}-1-oxopropan-2-yl]oxy}phosphinato)-1-deoxy-1-(8-hydroxy-2,4-dioxo-2H-pyrimido[4,5-b]quinolin-3-id-10(4H)-yl)-D-ribitol + 0.00548423 Calomide + 0.00548423 HTP + 0.00548423 Tetrahydrofolate + 0.00548423 Acetyl-CoA + 0.00548423 CoA + 0.00548423 NAD + 0.00548423 NADH + 0.00548423 NADP + 0.00548423 NADPH + 0.00548423 Succinyl-CoA + 0.00548423 methanofuran b + 0.00548423 Putrescine + 0.00548423 Spermidine + 0.00548423 ACP + 0.0106068 2,3-bis-O-geranylgeranyl-sn-glycero-1-phosphoethanolamine + 0.0106068 (2S)-2,3-bis{[(3R,7R,11R)-3,7,11,15-tetramethylhexadecyl]oxy}propyl (1S,2R,3S,4S,5R,6R)-2,3,4,6-tetrahydroxy-5-(phosphonatooxy)cyclohexyl phosphate + 0.0106068 2,3-O-diphytanyl-sn-glycero-1-phospho-myo-inositol + 0.0106068 2,3-O-phytanyl-sn-glycero-1-phosphoethanolamine + 0.0106068 (2S,8S,12E,16E,20E)-2-azaniumyl-13,17,21,25-tetramethyl-5-oxido-8-{[(2E,6E,10E)-3,7,11,15-tetramethylhexadeca-2,6,10,14-tetraen-1-yl]oxy}-4,6,10-trioxa-5-phosphahexacosa-12,16,20,24-tetraen-1-oate 5-oxide + 0.0106068 (2S,8S,13R,17R,21R)-2-azaniumyl-13,17,21,25-tetramethyl-5-oxido-8-{[(3R,7R,11R)-3,7,11,15-tetramethylhexadecyl]oxy}-4,6,10-trioxa-5-phosphahexacosan-1-oate 5-oxide + 0.00432681 UDP-glucose + 0.00432681 UDP-galactose + 0.00432681 UDP-N-acetyl-D-galactosamine + 0.00432681 UDPglucuronate + 40 ATP + 40 H2O => 0.00548423 Dimethylbenzimidazole + 0.00548423 Cobinamide + 39.9945 ADP + 0.00548423 apo-ACP + 39.9945 Phosphate + 40 H+ + Biomass